A KEGG organism pathway
Organism: Amaranthus tricolor (tampala) (Eukaryotes > Plants > Eudicots > Amaranth family) (part 11 of 13)
Projected from a reference pathway through KEGG orthologs, so not all of it need apply to this organism.

Further reactions:
4a-Hydroxytetrahydrobiopterin <=> Dihydrobiopterin. 4a-Hydroxytetrahydrobiopterin <=> Dihydrobiopterin + H2O (R04734, EC 4.2.1.96). Catalysed by 4a-hydroxytetrahydrobiopterin dehydratase: 130808120, 130814724.
O-Acetyl-L-serine <=> S-Sulfo-L-cysteine. O-Acetyl-L-serine + Thiosulfate <=> S-Sulfo-L-cysteine + Acetate (R03132, EC 2.5.1.144). Catalysed by S-sulfo-L-cysteine synthase (O-acetyl-L-serine-dependent): 130818732.
Naringenin <=> Naringenin 7-O-beta-D-glucoside. Naringenin 7-O-beta-D-glucoside + H2O <=> Naringenin + beta-D-Glucose (R13081, EC 3.2.1.21). Catalysed by beta-glucosidase: 130797329, 130799987, 130812812, 130820864, 130826749, 130827110, 130827216; beta-glucosidase: 130807319, 130812639, 130814628.
Apigenin <=> Luteolin. Apigenin + [Reduced NADPH---hemoprotein reductase] + Oxygen <=> Luteolin + [Oxidized NADPH---hemoprotein reductase] + H2O (R06537, EC 1.14.14.82). Catalysed by flavonoid 3'-monooxygenase: 130798260.
Tyramine <=> 4-Hydroxyphenylacetaldehyde. Tyramine + H2O + Oxygen <=> 4-Hydroxyphenylacetaldehyde + Ammonia + Hydrogen peroxide (R02382, EC 1.4.3.21). Catalysed by primary-amine oxidase: 130800052, 130805152, 130820282, 130825294.
Very-long-chain acyl-CoA <=> Very-long-chain trans-2,3-dehydroacyl-CoA. Very-long-chain acyl-CoA + NADP+ <=> Very-long-chain trans-2,3-dehydroacyl-CoA + NADPH + H+ (R10828, EC 1.3.1.93). Catalysed by very-long-chain enoyl-CoA reductase: 130802706, 130803610.
1,3-Diaminopropane <=> 3-Aminopropanal. 1,3-Diaminopropane + Oxygen + H2O <=> 3-Aminopropanal + Ammonia + Hydrogen peroxide (R03139, EC 1.4.3.21). Catalysed by primary-amine oxidase: 130800052, 130805152, 130820282, 130825294.
(S)-4-Hydroxymandelonitrile <=> Dhurrin. Dhurrin + H2O <=> (S)-4-Hydroxymandelonitrile + beta-D-Glucose (R10035, EC 3.2.1.21). Catalysed by beta-glucosidase: 130796923, 130797046, 130797223, 130800334, 130806132, 130808155, 130808879, 130809345, 130814314, 130817404, 130817405, 130818071, 130823712; beta-glucosidase: 130797329, 130799987, 130812812, 130820864, 130826749, 130827110, 130827216; beta-glucosidase: 130807319, 130812639, 130814628.
Sphinganine <=> Sphinganine 1-phosphate. ATP + Sphinganine <=> ADP + Sphinganine 1-phosphate (R02976, EC 2.7.1.91). Catalysed by sphingosine kinase: 130814927, 130823533.
Sphinganine 1-phosphate <=> Ethanolamine phosphate. Sphinganine 1-phosphate <=> Ethanolamine phosphate + Hexadecanal (R02464, EC 4.1.2.27). Catalysed by sphinganine-1-phosphate aldolase: 130808634.
Sphinganine <=> Dihydroceramide. Dihydroceramide + H2O <=> Fatty acid + Sphinganine (R06518, EC 3.5.1.23). Catalysed by dihydroceramidase: 130824191, 130825865; neutral ceramidase: 130812754.
Dihydroceramide <=> Phytoceramide. Dihydroceramide + 2 Ferrocytochrome b5 + Oxygen + 2 H+ <=> Phytoceramide + 2 Ferricytochrome b5 + H2O (R06526, EC 1.14.18.5). Catalysed by sphinganine C4-monooxygenase: 130809074, 130821231.
Sphinganine <=> Phytosphingosine. Sphinganine + 2 Ferrocytochrome b5 + Oxygen + 2 H+ <=> Phytosphingosine + 2 Ferricytochrome b5 + H2O (R06525, EC 1.14.18.5). Catalysed by sphinganine C4-monooxygenase: 130809074, 130821231.
Phytosphingosine <=> Phytoceramide. Phytoceramide + H2O <=> Fatty acid + Phytosphingosine (R06528, EC 3.5.1.23). Catalysed by neutral ceramidase: 130812754.
N-Acylsphingosine <=> Ceramide 1-phosphate. ATP + N-Acylsphingosine <=> ADP + Ceramide 1-phosphate (R01495, EC 2.7.1.138). Catalysed by ceramide kinase: 130806177.
N-Acylsphingosine <=> Sphingosine. Acyl-CoA + Sphingosine <=> CoA + N-Acylsphingosine (R01496, EC 2.3.1.291). Catalysed by ceramide synthase: 130806896.
N-Acylsphingosine <=> Glucosylceramide. Glucosylceramide + H2O <=> D-Glucose + N-Acylsphingosine (R01498, EC 3.2.1.45). Catalysed by non-lysosomal glucosylceramidase: 130808897, 130809036.
S-(Hydroxymethyl)glutathione <=> S-Formylglutathione. S-(Hydroxymethyl)glutathione + NAD+ <=> S-Formylglutathione + NADH + H+ (R06983, EC 1.1.1.284). Catalysed by S-(hydroxymethyl)glutathione dehydrogenase / alcohol dehydrogenase: 130797442, 130797443, 130813185, 130827720.
S-Formylglutathione <=> Formate. S-Formylglutathione + H2O <=> Formate + Glutathione (R00527, EC 3.1.2.12). Catalysed by S-formylglutathione hydrolase: 130825336.
(GlcNAc)2 (Man)5 (Asn)1 <=> (GlcNAc)3 (Man)5 (Asn)1. UDP-N-acetyl-D-glucosamine + G00012 <=> UDP + G00013 (R05983, EC 2.4.1.101). Catalysed by alpha-1,3-mannosyl-glycoprotein beta-1,2-N-acetylglucosaminyltransferase: 130805837.
D-Galacturonate <=> 1-Phospho-alpha-D-galacturonate. ATP + D-Galacturonate <=> ADP + 1-Phospho-alpha-D-galacturonate (R01980, EC 2.7.1.44). Catalysed by galacturonokinase: 130797763.
Molybdoenzyme molybdenum cofactor <=> Thio-molybdenum cofactor. Molybdoenzyme molybdenum cofactor + L-Cysteine + Reduced acceptor + H+ <=> Thio-molybdenum cofactor + L-Alanine + H2O + Acceptor (R11583, EC 2.8.1.9). Catalysed by molybdenum cofactor sulfurtransferase: 130812682.
Dopamine <=> 3,4-Dihydroxyphenylacetaldehyde. Dopamine + H2O + Oxygen <=> 3,4-Dihydroxyphenylacetaldehyde + Ammonia + Hydrogen peroxide (R04300, EC 1.4.3.21). Catalysed by primary-amine oxidase: 130800052, 130805152, 130820282, 130825294.
gamma-L-Glutamyl-L-cysteine <=> 5-Oxoproline + L-Cysteine (R02743, EC 4.3.2.9). Catalysed by gamma-glutamylcyclotransferase, plant: 130797775, 130809677.
5-Oxoproline <=> L-Glutamate. ATP + 5-Oxoproline + 2 H2O <=> ADP + Orthophosphate + L-Glutamate (R00251, EC 3.5.2.9). Catalysed by 5-oxoprolinase (ATP-hydrolysing): 130813093.
Propanoate <=> Propanoyl-CoA. ATP + Propanoate + CoA <=> AMP + Diphosphate + Propanoyl-CoA (R00925, EC 6.2.1.1). Catalysed by acetyl-CoA synthetase: 130809185, 130820453.
D-Tagatose 6-phosphate <=> D-Tagatose 1,6-bisphosphate. D-Tagatose 6-phosphate + ATP <=> D-Tagatose 1,6-bisphosphate + ADP (R03236, EC 2.7.1.11). Catalysed by 6-phosphofructokinase 1: 130800189, 130801244, 130803979, 130807748, 130809149, 130814801, 130823793.
D-Tagatose 6-phosphate <=> D-Tagatose 1,6-bisphosphate. CTP + D-Tagatose 6-phosphate <=> CDP + D-Tagatose 1,6-bisphosphate (R03237, EC 2.7.1.11). Catalysed by 6-phosphofructokinase 1: 130800189, 130801244, 130803979, 130807748, 130809149, 130814801, 130823793.
D-Tagatose 6-phosphate <=> D-Tagatose 1,6-bisphosphate. UTP + D-Tagatose 6-phosphate <=> UDP + D-Tagatose 1,6-bisphosphate (R03238, EC 2.7.1.11). Catalysed by 6-phosphofructokinase 1: 130800189, 130801244, 130803979, 130807748, 130809149, 130814801, 130823793.
D-Tagatose 6-phosphate <=> D-Tagatose 1,6-bisphosphate. ITP + D-Tagatose 6-phosphate <=> IDP + D-Tagatose 1,6-bisphosphate (R03239, EC 2.7.1.11). Catalysed by 6-phosphofructokinase 1: 130800189, 130801244, 130803979, 130807748, 130809149, 130814801, 130823793.
D-myo-Inositol 1,4,5-trisphosphate <=> 1D-myo-Inositol 1,4-bisphosphate. D-myo-Inositol 1,4,5-trisphosphate + H2O <=> 1D-myo-Inositol 1,4-bisphosphate + Orthophosphate (R03394, EC 3.1.3.56). Catalysed by type I inositol polyphosphate 5-phosphatase IP5P1/2: 130800731.
1D-myo-Inositol 1,4-bisphosphate <=> myo-Inositol 4-phosphate. 1D-myo-Inositol 1,4-bisphosphate + H2O <=> myo-Inositol 4-phosphate + Orthophosphate (R03393, EC 3.1.3.57). Catalysed by 3'(2'), 5'-bisphosphate nucleotidase / inositol polyphosphate 1-phosphatase: 130805113.
myo-Inositol 4-phosphate <=> myo-Inositol. myo-Inositol 4-phosphate + H2O <=> myo-Inositol + Orthophosphate (R01186, EC 3.1.3.25). Catalysed by myo-inositol-1(or 4)-monophosphatase: 130800435; inositol-phosphate phosphatase / L-galactose 1-phosphate phosphatase: 130815298; inositol-phosphate phosphatase / L-galactose 1-phosphate phosphatase / histidinol-phosphatase: 130823150.
D-myo-Inositol 1,4,5-trisphosphate <=> 1D-myo-Inositol 1,3,4,5-tetrakisphosphate. 1D-myo-Inositol 1,3,4,5-tetrakisphosphate + H2O <=> D-myo-Inositol 1,4,5-trisphosphate + Orthophosphate (R03434, EC 3.1.3.62). Catalysed by multiple inositol-polyphosphate phosphatase / 2,3-bisphosphoglycerate 3-phosphatase: 130804889.
1D-myo-Inositol 1,3,4,5-tetrakisphosphate <=> 1D-myo-Inositol 1,3,4-trisphosphate. ATP + 1D-myo-Inositol 1,3,4-trisphosphate <=> ADP + 1D-myo-Inositol 1,3,4,5-tetrakisphosphate (R03428, EC 2.7.1.159). Catalysed by inositol-1,3,4-trisphosphate 5/6-kinase / inositol-tetrakisphosphate 1-kinase: 130798097, 130801596, 130806398, 130810515, 130821779, 130826623; inositol-1,3,4-trisphosphate 5/6-kinase: 130825567.
D-myo-Inositol 1,4,5-trisphosphate <=> 1D-myo-Inositol 1,4,5,6-tetrakisphosphate. ATP + D-myo-Inositol 1,4,5-trisphosphate <=> ADP + 1D-myo-Inositol 1,4,5,6-tetrakisphosphate (R05800, EC 2.7.1.151). Catalysed by inositol-polyphosphate multikinase: 130801164, 130812653.
1D-myo-Inositol 1,4,5,6-tetrakisphosphate <=> 1D-myo-Inositol 1,3,4,5,6-pentakisphosphate. ATP + 1D-myo-Inositol 1,4,5,6-tetrakisphosphate <=> ADP + 1D-myo-Inositol 1,3,4,5,6-pentakisphosphate (R05801, EC 2.7.1.151). Catalysed by inositol-polyphosphate multikinase: 130801164, 130812653.
1D-myo-Inositol 3-phosphate <=> myo-Inositol. ATP + myo-Inositol <=> ADP + 1D-myo-Inositol 3-phosphate (R07279, EC 2.7.1.64). Catalysed by 1D-myo-inositol 3-kinase: 130814259.
Agmatine <=> N-Carbamoylputrescine. Agmatine + H2O <=> N-Carbamoylputrescine + Ammonia (R01416, EC 3.5.3.12). Catalysed by agmatine deiminase: 130798428.
N-Carbamoylputrescine <=> Putrescine. N-Carbamoylputrescine + H2O <=> Putrescine + CO2 + Ammonia (R01152, EC 3.5.1.53). Catalysed by N-carbamoylputrescine amidase: 130812577.
4-Aminobutyraldehyde <=> 4-Aminobutanoate. 4-Aminobutyraldehyde + NADP+ + H2O <=> 4-Aminobutanoate + NADPH + H+ (R01986, EC 1.2.1.3). Catalysed by aldehyde dehydrogenase (NAD+): 130800133, 130807550, 130807561, 130810381, 130820295, 130828166, 130828910; aldehyde dehydrogenase family 7 member A1: 130813767.
4-Aminobutyraldehyde <=> 4-Aminobutanoate. 4-Aminobutyraldehyde + NAD+ + H2O <=> 4-Aminobutanoate + NADH + H+ (R02549, EC 1.2.1.3). Catalysed by aldehyde dehydrogenase (NAD+): 130800133, 130807550, 130807561, 130810381, 130820295, 130828166, 130828910; aldehyde dehydrogenase family 7 member A1: 130813767.
N-Methylputrescine <=> 1-Methylpyrrolinium. N-Methylputrescine + Oxygen + H+ <=> 1-Methylpyrrolinium + Hydrogen peroxide + Ammonia (R04027, EC 1.4.3.21). Catalysed by primary-amine oxidase: 130800052, 130805152, 130820282, 130825294.
Spermidine <=> 1,3-Diaminopropane + 4-Aminobutyraldehyde. Spermidine + Oxygen + H2O <=> 1,3-Diaminopropane + 4-Aminobutyraldehyde + Hydrogen peroxide (R01914, EC 1.5.3.14). Catalysed by polyamine oxidase: 130797957, 130802131.
Spermidine <=> Putrescine. Spermidine + Oxygen + H2O <=> Putrescine + 3-Aminopropanal + Hydrogen peroxide (R09077, EC 1.5.3.17). Catalysed by polyamine oxidase: 130806122, 130806580, 130817602.
3,4-Dihydroxymandelaldehyde <=> 3,4-Dihydroxyphenylethyleneglycol. 3,4-Dihydroxyphenylethyleneglycol + NAD+ <=> 3,4-Dihydroxymandelaldehyde + NADH + H+ (R04880, EC 1.1.1.1). Catalysed by alcohol dehydrogenase: 130824381; S-(hydroxymethyl)glutathione dehydrogenase / alcohol dehydrogenase: 130797442, 130797443, 130813185, 130827720; alcohol dehydrogenase class-P: 130811509, 130813130.
L-Glutamate 5-semialdehyde <=> L-Glutamate. L-Glutamate 5-semialdehyde + NAD+ + H2O <=> L-Glutamate + NADH + H+ (R00245, EC 1.2.1.88). Catalysed by 1-pyrroline-5-carboxylate dehydrogenase: 130797947.
3'-Phosphoadenylyl sulfate <=> Adenylyl sulfate. 3'-Phosphoadenylyl sulfate + H2O <=> Adenylyl sulfate + Orthophosphate (R00508, EC 3.1.3.7). Catalysed by 3'(2'), 5'-bisphosphate nucleotidase: 130817778, 130823520, 130823548; 3'(2'), 5'-bisphosphate nucleotidase / inositol polyphosphate 1-phosphatase: 130805113.
alpha-D-Galactose 1-phosphate <=> UDP-alpha-D-galactose. UTP + alpha-D-Galactose 1-phosphate <=> Diphosphate + UDP-alpha-D-galactose (R00502, EC 2.7.7.64). Catalysed by UDP-sugar pyrophosphorylase: 130818202.
UDP-L-arabinose <=> UDP-L-arabinofuranose (R09009, EC 5.4.99.30). Catalysed by reversibly glycosylated polypeptide / UDP-arabinopyranose mutase: 130796966, 130798408, 130799835, 130802183, 130803914.
Arabinan <=> L-Arabinose. Arabinan + H2O <=> Arabinan + L-Arabinose (R01762, EC 3.2.1.55). Catalysed by alpha-L-arabinofuranosidase: 130798172, 130800920, 130826077.
UDP-D-galacturonate <=> Pectin. n UDP-D-galacturonate <=> n UDP + Pectin (R05191, EC 2.4.1.43). Catalysed by alpha-1,4-galacturonosyltransferase: 130797557, 130798413, 130798572, 130799891, 130800261, 130801657, 130802149, 130804196, 130809847, 130812783, 130813052, 130817517, 130823959, 130827450.
Lactose <=> alpha-D-Glucose + D-Galactose. Lactose + H2O <=> alpha-D-Glucose + D-Galactose (R01678, EC 3.2.1.23). Catalysed by beta-galactosidase: 130800632; beta-galactosidase: 130814345.
UDP-alpha-D-galactose <=> alpha-D-Galactosyl-(1->3)-1D-myo-inositol. UDP-alpha-D-galactose + myo-Inositol <=> UDP + alpha-D-Galactosyl-(1->3)-1D-myo-inositol (R01192, EC 2.4.1.123). Catalysed by inositol 3-alpha-galactosyltransferase: 130796930, 130798360.
alpha-D-Galactosyl-(1->3)-1D-myo-inositol <=> Raffinose. alpha-D-Galactosyl-(1->3)-1D-myo-inositol + Sucrose <=> myo-Inositol + Raffinose (R02411, EC 2.4.1.82). Catalysed by raffinose synthase: 130800176, 130810154, 130815088, 130818789.
Raffinose <=> Sucrose. Raffinose + H2O <=> D-Galactose + Sucrose (R01103, EC 3.2.1.22). Catalysed by alpha-galactosidase: 130814717, 130817633, 130828802.
Raffinose <=> Melibiose. Raffinose + H2O <=> Melibiose + D-Fructose (R02410, EC 3.2.1.26). Catalysed by beta-fructofuranosidase: 130799541, 130802400, 130804395, 130806940, 130812956, 130813171, 130827915.
Melibiose <=> D-Glucose. Melibiose + H2O <=> D-Galactose + D-Glucose (R01101, EC 3.2.1.22). Catalysed by alpha-galactosidase: 130814717, 130817633, 130828802.
Raffinose <=> Stachyose. alpha-D-Galactosyl-(1->3)-1D-myo-inositol + Raffinose <=> myo-Inositol + Stachyose (R03418, EC 2.4.1.67). Catalysed by stachyose synthetase: 130800081.
Stachyose <=> D-Gal alpha 1->6D-Gal alpha 1->6D-Glucose. Stachyose + H2O <=> D-Gal alpha 1->6D-Gal alpha 1->6D-Glucose + D-Fructose (R03635, EC 3.2.1.26). Catalysed by beta-fructofuranosidase: 130799541, 130802400, 130804395, 130806940, 130812956, 130813171, 130827915.
D-Gal alpha 1->6D-Gal alpha 1->6D-Glucose <=> D-Galactose. D-Gal alpha 1->6D-Gal alpha 1->6D-Glucose + H2O <=> D-Galactose + Melibiose (R05549, EC 3.2.1.22). Catalysed by alpha-galactosidase: 130814717, 130817633, 130828802.
Raffinose <=> Stachyose. Stachyose + H2O <=> Raffinose + D-Galactose (R03634, EC 3.2.1.22). Catalysed by alpha-galactosidase: 130814717, 130817633, 130828802.
1-Alkyl-2-acylglycerol <=> 1-Alkyl-2-acylglycerophosphoethanolamine. CDP-ethanolamine + 1-Alkyl-2-acylglycerol <=> CMP + 1-Alkyl-2-acylglycerophosphoethanolamine (R06364, EC 2.7.8.1). Catalysed by ethanolaminephosphotransferase: 130821386.
sn-Glycerol 3-phosphate <=> Glycerol. sn-Glycerol 3-phosphate + H2O <=> Glycerol + Orthophosphate (R00841, EC 3.1.3.21). Catalysed by (DL)-glycerol-3-phosphatase: 130814678, 130824494.
sn-Glycerol 3-phosphate <=> Glycerone phosphate. sn-Glycerol 3-phosphate + NAD+ <=> Glycerone phosphate + NADH + H+ (R00842, EC 1.1.1.8). Catalysed by glycerol-3-phosphate dehydrogenase (NAD+): 130800698, 130813473, 130817310, 130818828.
sn-Glycerol 3-phosphate <=> Glycerol. ATP + Glycerol <=> ADP + sn-Glycerol 3-phosphate (R00847, EC 2.7.1.30). Catalysed by glycerol kinase: 130812606.
sn-Glycerol 3-phosphate <=> Glycerone phosphate. sn-Glycerol 3-phosphate + FAD <=> Glycerone phosphate + FADH2 (R00848, EC 1.1.5.3). Catalysed by glycerol-3-phosphate dehydrogenase: 130797437, 130808963.
2-Acetyl-1-alkyl-sn-glycero-3-phosphocholine <=> 1-Organyl-2-lyso-sn-glycero-3-phosphocholine. Acetyl-CoA + 1-Organyl-2-lyso-sn-glycero-3-phosphocholine <=> CoA + 2-Acetyl-1-alkyl-sn-glycero-3-phosphocholine (R03437, EC 2.3.1.67). Catalysed by lysophosphatidylcholine acyltransferase / lyso-PAF acetyltransferase: 130798031, 130809844; lysophospholipid acyltransferase: 130806556, 130825742.
1-Organyl-2-lyso-sn-glycero-3-phosphocholine <=> 1-Radyl-2-acyl-sn-glycero-3-phosphocholine. Acyl-CoA + 1-Organyl-2-lyso-sn-glycero-3-phosphocholine <=> CoA + 1-Radyl-2-acyl-sn-glycero-3-phosphocholine (R03438, EC 2.3.1.23). Catalysed by lysophosphatidylcholine acyltransferase / lyso-PAF acetyltransferase: 130798031, 130809844.
1-Organyl-2-lyso-sn-glycero-3-phosphocholine <=> 1-Radyl-2-acyl-sn-glycero-3-phosphocholine. 1-Radyl-2-acyl-sn-glycero-3-phosphocholine + H2O <=> 1-Organyl-2-lyso-sn-glycero-3-phosphocholine + Carboxylate (R07387, EC 3.1.1.4). Catalysed by secretory phospholipase A2: 130824471; TAG lipase / steryl ester hydrolase / phospholipase A2 / LPA acyltransferase: 130820573, 130825704.
1,2-Diacyl-sn-glycerol <=> Phosphatidate. ATP + 1,2-Diacyl-sn-glycerol <=> ADP + Phosphatidate (R02240, EC 2.7.1.107). Catalysed by diacylglycerol kinase (ATP): 130798631, 130805747, 130814703, 130817607, 130824519, 130828186.
1,2-Diacyl-3-beta-D-galactosyl-sn-glycerol <=> 1,2-Diacyl-sn-glycerol. UDP-alpha-D-galactose + 1,2-Diacyl-sn-glycerol <=> UDP + 1,2-Diacyl-3-beta-D-galactosyl-sn-glycerol (R02691, EC 2.4.1.46). Catalysed by 1,2-diacylglycerol 3-beta-galactosyltransferase: 130816002, 130817586.
1,2-Diacyl-sn-glycerol <=> Triacylglycerol. Phospholipid + 1,2-Diacyl-sn-glycerol <=> Lysophospholipid + Triacylglycerol (R05333, EC 2.3.1.158). Catalysed by phospholipid:diacylglycerol acyltransferase: 130813735, 130824408.
1,2-Diacyl-3-beta-D-galactosyl-sn-glycerol <=> Digalactosyl-diacylglycerol. 1,2-Diacyl-3-beta-D-galactosyl-sn-glycerol + UDP-alpha-D-galactose <=> Digalactosyl-diacylglycerol + UDP (R04469, EC 2.4.1.241). Catalysed by digalactosyldiacylglycerol synthase: 130800007, 130803642, 130810260.
1,2-Diacyl-3-beta-D-galactosyl-sn-glycerol <=> 1,2-Diacyl-3-O-[beta-D-galactosyl-(1->6)-beta-D-galactosyl]-sn-glycerol. 2 1,2-Diacyl-3-beta-D-galactosyl-sn-glycerol <=> 1,2-Diacyl-3-O-[beta-D-galactosyl-(1->6)-beta-D-galactosyl]-sn-glycerol + 1,2-Diacyl-sn-glycerol (R04472, EC 2.4.1.184). Catalysed by galactolipid galactosyltransferase: 130825602.
(6E)-8-Hydroxygeraniol <=> (6E)-8-Oxogeranial. (6E)-8-Hydroxygeraniol + 2 NADP+ <=> (6E)-8-Oxogeranial + 2 NADPH + 2 H+ (R08499, EC 1.1.1.324). Catalysed by 8-hydroxygeraniol dehydrogenase: 130820263, 130820265.
delta-Carotene <=> epsilon-Carotene (R07840, EC 5.5.1.18). Catalysed by lycopene epsilon-cyclase: 130814943.
3-(Methylthio)propanoate <=> 1,2-Dihydroxy-5-(methylthio)pent-1-en-3-one. 1,2-Dihydroxy-5-(methylthio)pent-1-en-3-one + Oxygen <=> 3-(Methylthio)propanoate + Formate + CO (R07363, EC 1.13.11.53). Catalysed by 1,2-dihydroxy-3-keto-5-methylthiopentene dioxygenase: 130825229, 130825757.
Phytic acid <=> 1-Diphosinositol pentakisphosphate. ATP + Phytic acid <=> ADP + 1-Diphosinositol pentakisphosphate (R05799, EC 2.7.4.24). Catalysed by inositol-hexakisphosphate/diphosphoinositol-pentakisphosphate 1-kinase: 130801930.
5-PP-InsP5 <=> 1D-myo-Inositol 1,5-bis(diphosphate) 2,3,4,6-tetrakisphosphate. ATP + 5-PP-InsP5 <=> ADP + 1D-myo-Inositol 1,5-bis(diphosphate) 2,3,4,6-tetrakisphosphate (R08964, EC 2.7.4.24). Catalysed by inositol-hexakisphosphate/diphosphoinositol-pentakisphosphate 1-kinase: 130801930.
Pelargonidin <=> Pelargonidin 3-O-glucoside + UDP. Pelargonidin + UDP-glucose <=> Pelargonidin 3-O-glucoside + UDP (R06534, EC 2.4.1.115). Catalysed by anthocyanidin 3-O-glucosyltransferase: 130818663.
Lactosylceramide <=> Globotriaosylceramide. H2O + Globotriaosylceramide <=> D-Galactose + Lactosylceramide (R05961, EC 3.2.1.22). Catalysed by alpha-galactosidase: 130814717, 130817633, 130828802.
Globotriaosylceramide <=> Globoside. H2O + Globoside <=> N-Acetyl-D-galactosamine + Globotriaosylceramide (R05963, EC 3.2.1.52). Catalysed by hexosaminidase: 130797055, 130802394, 130827474.
Globoside <=> IV4-alpha-Gal-Gb4Cer. UDP-D-galactose + Globoside <=> UDP + IV4-alpha-Gal-Gb4Cer (R11376, EC 2.4.1.228). Catalysed by lactosylceramide 4-alpha-galactosyltransferase: 130805746, 130806373, 130815079, 130825970.
NORint <=> NOR2 antigen. UDP-D-galactose + NORint <=> UDP + NOR2 antigen (R11377, EC 2.4.1.228). Catalysed by lactosylceramide 4-alpha-galactosyltransferase: 130805746, 130806373, 130815079, 130825970.
GM2 <=> GM1. GM1 + H2O <=> GM2 + D-Galactose (R06010, EC 3.2.1.23). Catalysed by beta-galactosidase: 130814345.
GM3 <=> GM2. GM2 + H2O <=> GM3 + N-Acetyl-D-galactosamine (R06004, EC 3.2.1.52). Catalysed by hexosaminidase: 130797055, 130802394, 130827474.
Pectate <=> D-Galacturonate. Pectate + H2O <=> D-Galacturonate + Pectate (R01982, EC 3.2.1.15, 3.2.1.67). Catalysed by polygalacturonase: 130797053, 130797119, 130802045, 130802477, 130803903, 130806482, 130806616, 130810879, 130817920, 130821776, 130824770, 130825559, 130825918; galacturan 1,4-alpha-galacturonidase: 130798728, 130807417, 130810917, 130810918, 130813994, 130825839, 130827491, 130827492.
Pectate <=> 4-(4-Deoxy-alpha-D-gluc-4-enuronosyl)-D-galacturonate. Pectate <=> 4-(4-Deoxy-alpha-D-gluc-4-enuronosyl)-D-galacturonate + Pectate (R02361, EC 4.2.2.2). Catalysed by pectate lyase: 130800364, 130801919, 130807681, 130808555, 130809383, 130812780, 130812866, 130813133, 130813138, 130813266, 130818226, 130820852, 130821390, 130821787, 130825634, 130825703, 130826668, 130826938, 130827438, 130827827.
Phosphatidylethanolamine <=> Phosphatidate. Phosphatidylethanolamine + H2O <=> Ethanolamine + Phosphatidate (R02051, EC 3.1.4.4). Catalysed by phospholipase D1/2: 130797490, 130797941, 130803246, 130804101, 130804890, 130804891, 130808827, 130809839, 130811911, 130812634, 130814941, 130817351, 130817730, 130820736; phospholipase D3/4: 130817486.
Phosphatidylethanolamine <=> Phosphatidylserine. Phosphatidylethanolamine + L-Serine <=> Phosphatidylserine + Ethanolamine (R07376, EC 2.7.8.29). Catalysed by phosphatidylserine synthase 2: 130810165.
CDP-diacylglycerol <=> Phosphatidylglycerophosphate. CDP-diacylglycerol + sn-Glycerol 3-phosphate <=> CMP + Phosphatidylglycerophosphate (R01801, EC 2.7.8.5). Catalysed by CDP-diacylglycerol---glycerol-3-phosphate 3-phosphatidyltransferase: 130802685.
Phosphatidylglycerophosphate <=> Phosphatidylglycerol. Phosphatidylglycerophosphate + H2O <=> Phosphatidylglycerol + Orthophosphate (R02029, EC 3.1.3.27). Catalysed by phosphatidylglycerophosphatase: 130817867.
CDP-diacylglycerol + Phosphatidylglycerol <=> Cardiolipin. Phosphatidylglycerol + CDP-diacylglycerol <=> Cardiolipin + CMP (R02030, EC 2.7.8.41). Catalysed by cardiolipin synthase (CMP-forming): 130824063.
D-Glucose 6-phosphate <=> D-Glucose. ATP + D-Glucose <=> ADP + D-Glucose 6-phosphate (R00299, EC 2.7.1.1). Catalysed by hexokinase: 130796696, 130800134, 130800141, 130810308, 130815825.
D-Glucose 6-phosphate <=> D-Fructose 6-phosphate (R00771, EC 5.3.1.9). Catalysed by glucose-6-phosphate isomerase: 130799827, 130809828.
D-Glucose 6-phosphate <=> 1D-myo-Inositol 3-phosphate (R07324, EC 5.5.1.4). Catalysed by myo-inositol-1-phosphate synthase: 130807626.
Lactosylceramide <=> Glucosylceramide. Lactosylceramide + H2O <=> Glucosylceramide + D-Galactose (R03355, EC 3.2.1.23). Catalysed by beta-galactosidase: 130800632; beta-galactosidase: 130814345.
Lactosylceramide sulfate <=> Gangliotriaosylceramide-II3 sulfate. Gangliotriaosylceramide-II3 sulfate + H2O <=> Lactosylceramide sulfate + N-Acetyl-D-galactosamine (R12963, EC 3.2.1.52). Catalysed by hexosaminidase: 130797055, 130802394, 130827474.
Glutathione <=> Cys-Gly. Glutathione + H2O <=> Cys-Gly + L-Glutamate (R00494, EC 3.4.19.13). Catalysed by gamma-glutamyltranspeptidase / glutathione hydrolase / leukotriene-C4 hydrolase: 130823794.
Cys-Gly <=> Glycine + L-Cysteine. Cys-Gly + H2O <=> L-Cysteine + Glycine (R00899, EC 3.4.11.1, 3.4.11.2). Catalysed by leucyl aminopeptidase: 130828901; aminopeptidase N: 130800132, 130800916.
Glutathione <=> (5-L-Glutamyl)-L-amino acid. Glutathione + L-Amino acid <=> Cys-Gly + (5-L-Glutamyl)-L-amino acid (R01262, EC 2.3.2.2). Catalysed by gamma-glutamyltranspeptidase / glutathione hydrolase / leukotriene-C4 hydrolase: 130823794.
(5-L-Glutamyl)-L-amino acid <=> 5-Oxoproline. (5-L-Glutamyl)-L-amino acid <=> 5-Oxoproline + L-Amino acid (R03749, EC 4.3.2.9). Catalysed by gamma-glutamylcyclotransferase, plant: 130797775, 130809677.
Glutathione <=> R-S-Glutathione. RX + Glutathione <=> Halide + R-S-Glutathione (R03522, EC 2.5.1.18). Catalysed by glutathione S-transferase: 130796720, 130797487, 130797539, 130797541, 130797544, 130797545, 130797546, 130797588, 130797651, 130798639, 130798737, 130798964, 130799175, 130799673, 130800450, 130804844, 130804845, 130806086, 130806769, 130810197, 130812822, 130813188, 130817336, 130821453, 130825859, 130826209, 130827439, 130827440, 130827442, 130827443, 130827515, 130828866, 130828903; glutathione dehydrogenase/transferase: 130802406, 130802709, 130804335.
R-S-Glutathione <=> R-S-Cysteinylglycine. R-S-Glutathione + H2O <=> R-S-Cysteinylglycine + L-Glutamate (R03916, EC 2.3.2.2). Catalysed by gamma-glutamyltranspeptidase / glutathione hydrolase / leukotriene-C4 hydrolase: 130823794.
R-S-Cysteinylglycine <=> S-Substituted L-cysteine. R-S-Cysteinylglycine + H2O <=> S-Substituted L-cysteine + Glycine (R04951, EC 3.4.11.1, 3.4.11.2). Catalysed by leucyl aminopeptidase: 130828901; aminopeptidase N: 130800132, 130800916.
Glutathione disulfide <=> Glutathione. 2 Glutathione + NADP+ <=> Glutathione disulfide + NADPH + H+ (R00115, EC 1.8.1.7). Catalysed by glutathione reductase (NADPH): 130798571, 130817566, 130825483.
Glutathione disulfide <=> Glutathione. Hydrogen peroxide + 2 Glutathione <=> Glutathione disulfide + 2 H2O (R00274, EC 1.11.1.9). Catalysed by glutathione peroxidase: 130799674, 130800079, 130804849, 130814036, 130817771, 130821421.
Glutathione disulfide <=> Glutathione. 2 Glutathione + ROOH <=> Glutathione disulfide + H2O + ROH (R12578, EC 1.11.1.27). Catalysed by peroxiredoxin 6: 130825591.
Paragloboside <=> IV4Gala-nLc4-Cer. UDP-D-galactose + Paragloboside <=> UDP + IV4Gala-nLc4-Cer (R11375, EC 2.4.1.228). Catalysed by lactosylceramide 4-alpha-galactosyltransferase: 130805746, 130806373, 130815079, 130825970.
Dolichyl diphosphate <=> Dolichyl phosphate. Dolichyl diphosphate + H2O <=> Dolichyl phosphate + Orthophosphate (R01004, EC 3.6.1.43). Catalysed by dolichyldiphosphatase: 130803529.
Peptide <=> L-Proline. Peptide + H2O <=> L-Proline + Peptide (R00135, EC 3.4.11.5). Catalysed by proline iminopeptidase: 130820165.
Pyridoxal <=> Pyridoxal phosphate. Pyridoxal phosphate + H2O <=> Pyridoxal + Orthophosphate (R00173, EC 3.1.3.74). Catalysed by pyridoxal phosphate phosphatase PHOSPHO2: 130800601, 130800627, 130801730, 130806914, 130813437, 130815493.
P1,P3-Bis(5'-adenosyl) triphosphate <=> ADP. P1,P3-Bis(5'-adenosyl) triphosphate + H2O <=> ADP + AMP (R00187, EC 3.6.1.29). Catalysed by bis(5'-adenosyl)-triphosphatase: 130806123.
L-Asparagine <=> L-Aspartate. L-Asparagine + H2O <=> L-Aspartate + Ammonia (R00485, EC 3.5.1.1). Catalysed by L-asparaginase / beta-aspartyl-peptidase: 130798415, 130800287, 130825194.
Formamide <=> Ammonia. Formamide + H2O <=> Formate + Ammonia (R00524, EC 3.5.1.49). Catalysed by formamidase: 130820796.
L-Asparagine <=> L-Aspartate. ATP + L-Aspartate + L-Glutamine + H2O <=> AMP + Diphosphate + L-Asparagine + L-Glutamate (R00578, EC 6.3.5.4). Catalysed by asparagine synthase (glutamine-hydrolysing): 130808220, 130820151.
ITP <=> IDP. ITP + H2O <=> IDP + Orthophosphate (R00719, EC 3.6.1.5). Catalysed by apyrase: 130809085, 130814537; apyrase: 130797756.
IDP <=> IMP. IDP + H2O <=> IMP + Orthophosphate (R00961, EC 3.6.1.5). Catalysed by apyrase: 130809085, 130814537; apyrase: 130797756.
ITP <=> IMP. ITP + H2O <=> IMP + Diphosphate (R00720, EC 3.6.1.66). Catalysed by XTP/dITP diphosphohydrolase: 130825752.
ITP <=> IDP. ATP + IDP <=> ADP + ITP (R00722, EC 2.7.4.6). Catalysed by nucleoside-diphosphate kinase: 130809987, 130827276.
Ethanol <=> Acetaldehyde. Ethanol + NADP+ <=> Acetaldehyde + NADPH + H+ (R00746, EC 1.1.1.2). Catalysed by alcohol dehydrogenase (NADP+): 130805263.
Ethanol <=> Acetaldehyde. Ethanol + NAD+ <=> Acetaldehyde + NADH + H+ (R00754, EC 1.1.1.1). Catalysed by alcohol dehydrogenase: 130824381; S-(hydroxymethyl)glutathione dehydrogenase / alcohol dehydrogenase: 130797442, 130797443, 130813185, 130827720; alcohol dehydrogenase class-P: 130811509, 130813130.
2-(alpha-Hydroxyethyl)thiamine diphosphate <=> Acetaldehyde. Acetaldehyde + Thiamin diphosphate <=> 2-(alpha-Hydroxyethyl)thiamine diphosphate (R00755, EC 4.1.1.1). Catalysed by pyruvate decarboxylase: 130799136, 130815299.
Sucrose 6'-phosphate <=> UDP-glucose. UDP-glucose + D-Fructose 6-phosphate <=> UDP + Sucrose 6'-phosphate (R00766, EC 2.4.1.14). Catalysed by sucrose-phosphate synthase: 130802772, 130816016.
D-Sorbitol <=> D-Fructose. D-Sorbitol + NAD+ <=> D-Fructose + NADH + H+ (R00875, EC 1.1.1.14). Catalysed by L-iditol 2-dehydrogenase: 130806660.
Dolichyl phosphate D-mannose <=> GDP-mannose + Dolichyl phosphate. GDP-mannose + Dolichyl phosphate <=> GDP + Dolichyl phosphate D-mannose (R01009, EC 2.4.1.83). Catalysed by dolichol-phosphate mannosyltransferase: 130817799; dolichol phosphate-mannose biosynthesis regulatory protein: 130801690; dolichol-phosphate mannosyltransferase subunit 3: 130813060.

This pathway is Metabolic pathways - Amaranthus tricolor (tampala).
KEGG pathway atri01100
